# Nucleotide metabolism - Dichomitus squalens
KEGG pathway dsq01232
Organism: Dichomitus squalens (Eukaryotes > Fungi > Basidiomycetes > Agaricomycetes)
Genes are placed on KEGG's reference pathway by orthology. The organism may not use every step.
Class: Pathway map

[Deoxyribonucleotide biosynthesis, ADP/GDP/CDP/UDP => dATP/dGTP/dCTP/dUTP (module M00053, complete in this genome)]
Step 1: ADP => dADP. dADP + Thioredoxin disulfide + H2O <=> Thioredoxin + ADP (R02017, EC 1.17.4.1). Catalysed by ribonucleoside-diphosphate reductase subunit M1: DICSQDRAFT_153784; ribonucleoside-diphosphate reductase subunit M2: DICSQDRAFT_61362, DICSQDRAFT_86937.
Step 2: dADP <=> dATP. ATP + dADP <=> ADP + dATP (R01137, EC 2.7.4.6). Catalysed by nucleoside-diphosphate kinase: DICSQDRAFT_131849.
Step 3: New starting compound: GDP => dGDP. dGDP + Thioredoxin disulfide + H2O <=> GDP + Thioredoxin (R02019, EC 1.17.4.1). Catalysed by ribonucleoside-diphosphate reductase subunit M1: DICSQDRAFT_153784; ribonucleoside-diphosphate reductase subunit M2: DICSQDRAFT_61362, DICSQDRAFT_86937.
Step 4: dGDP <=> dGTP. ATP + dGDP <=> ADP + dGTP (R01857, EC 2.7.4.6). Catalysed by nucleoside-diphosphate kinase: DICSQDRAFT_131849.
Step 5: New starting compound: CDP => dCDP. dCDP + Thioredoxin disulfide + H2O <=> Thioredoxin + CDP (R02024, EC 1.17.4.1). Catalysed by ribonucleoside-diphosphate reductase subunit M1: DICSQDRAFT_153784; ribonucleoside-diphosphate reductase subunit M2: DICSQDRAFT_61362, DICSQDRAFT_86937.
Step 6: dCDP <=> dCTP. ATP + dCDP <=> ADP + dCTP (R02326, EC 2.7.4.6). Catalysed by nucleoside-diphosphate kinase: DICSQDRAFT_131849.
Step 7: New starting compound: UDP <=> dUDP. dUDP + Thioredoxin disulfide + H2O <=> Thioredoxin + UDP (R02018, EC 1.17.4.1). Catalysed by ribonucleoside-diphosphate reductase subunit M1: DICSQDRAFT_153784; ribonucleoside-diphosphate reductase subunit M2: DICSQDRAFT_61362, DICSQDRAFT_86937.
Step 8: dUDP <=> dUTP. ATP + dUDP <=> ADP + dUTP (R02331, EC 2.7.4.6). Catalysed by nucleoside-diphosphate kinase: DICSQDRAFT_131849.

[Pyrimidine deoxyribonucleotide biosynthesis, UDP => dTTP (module M00938, complete in this genome)]
Step 1: UDP <=> dUDP. Reaction R02018 (DICSQDRAFT_153784, DICSQDRAFT_61362, DICSQDRAFT_86937), as in step 7 of module M00053.
Step 2: dUDP <=> dUTP. Reaction R02331 (DICSQDRAFT_131849), as in step 8 of module M00053.
Step 3: dUTP => dUMP. dUTP + H2O <=> dUMP + Diphosphate (R02100, EC 3.6.1.23). Catalysed by dUTP diphosphatase: DICSQDRAFT_57299.
Step 4: dUMP => dTMP. dUMP + 5,10-Methylenetetrahydrofolate <=> Dihydrofolate + dTMP (R02101, EC 2.1.1.45). Catalysed by thymidylate synthase: DICSQDRAFT_182767.
Step 5: dTMP => dTDP. ATP + dTMP <=> ADP + dTDP (R02094, EC 2.7.4.9). Catalysed by dTMP kinase: DICSQDRAFT_145048.
Step 6: dTDP <=> dTTP. ATP + dTDP <=> ADP + dTTP (R02093, EC 2.7.4.6). Catalysed by nucleoside-diphosphate kinase: DICSQDRAFT_131849.

[Adenine ribonucleotide biosynthesis, IMP => ADP,ATP (module M00049, complete in this genome)]
Step 1: IMP => N6-(1,2-Dicarboxyethyl)-AMP. GTP + IMP + L-Aspartate <=> GDP + Orthophosphate + N6-(1,2-Dicarboxyethyl)-AMP (R01135, EC 6.3.4.4). Catalysed by adenylosuccinate synthase: DICSQDRAFT_143693.
Step 2: N6-(1,2-Dicarboxyethyl)-AMP => AMP. N6-(1,2-Dicarboxyethyl)-AMP <=> Fumarate + AMP (R01083, EC 4.3.2.2). Catalysed by adenylosuccinate lyase: DICSQDRAFT_162779.
Step 3: AMP <=> ADP. ATP + AMP <=> 2 ADP (R00127, EC 2.7.4.3). Catalysed by adenylate kinase: DICSQDRAFT_84620; adenylate kinase: DICSQDRAFT_142180. Alternatively: Nucleoside triphosphate + AMP <=> NDP + ADP (R00333, EC 2.7.4.10). Catalysed by nucleoside-triphosphate--adenylate kinase: DICSQDRAFT_97457.
Step 4: ADP <=> ATP. ATP + NDP <=> ADP + Nucleoside triphosphate (R00331, EC 2.7.4.6). Catalysed by nucleoside-diphosphate kinase: DICSQDRAFT_131849.

[Pyrimidine ribonucleotide biosynthesis, UMP => UDP/UTP,CDP/CTP (module M00052, complete in this genome)]
Step 1: UMP <=> UDP. ATP + UMP <=> ADP + UDP (R00158, EC 2.7.4.14). Catalysed by UMP-CMP kinase: DICSQDRAFT_57539.
Step 2: UDP <=> UTP. ATP + UDP <=> ADP + UTP (R00156, EC 2.7.4.6). Catalysed by nucleoside-diphosphate kinase: DICSQDRAFT_131849.
Step 3: UTP => CTP. ATP + UTP + Ammonia <=> ADP + Orthophosphate + CTP (R00571, EC 6.3.4.2). Catalysed by CTP synthase: DICSQDRAFT_179081. Alternatively: ATP + UTP + L-Glutamine + H2O <=> ADP + Orthophosphate + CTP + L-Glutamate (R00573, EC 6.3.4.2). Catalysed by CTP synthase: DICSQDRAFT_179081.
Step 4: CTP <=> CDP. ATP + CDP <=> ADP + CTP (R00570, EC 2.7.4.6). Catalysed by nucleoside-diphosphate kinase: DICSQDRAFT_131849.

[Adenine ribonucleotide degradation, AMP => Urate (module M00958, partly present)]
Step 1: AMP => IMP. AMP + H2O <=> IMP + Ammonia (R00181, EC 3.5.4.6). Catalysed by AMP deaminase: DICSQDRAFT_82632.
Step 2: IMP => Inosine. IMP + H2O <=> Inosine + Orthophosphate (R01126, EC 3.1.3.5). Catalysed by 5'-nucleotidase: DICSQDRAFT_146132; 5'/3'-nucleotidase: DICSQDRAFT_172226, DICSQDRAFT_172239, DICSQDRAFT_179832, DICSQDRAFT_65460.
Step 3: From the substrate of step 1: AMP => Adenosine. AMP + H2O <=> Adenosine + Orthophosphate (R00183, EC 3.1.3.5). Catalysed by 5'-nucleotidase: DICSQDRAFT_146132; 5'/3'-nucleotidase: DICSQDRAFT_172226, DICSQDRAFT_172239, DICSQDRAFT_179832, DICSQDRAFT_65460.
Step 4: Adenosine => Inosine. Adenosine + H2O <=> Inosine + Ammonia (R01560, EC 3.5.4.4). Catalysed by adenosine deaminase CECR1: DICSQDRAFT_152260, DICSQDRAFT_177640, DICSQDRAFT_98323.
Step 5: Inosine <=> Hypoxanthine. Inosine + Orthophosphate <=> Hypoxanthine + alpha-D-Ribose 1-phosphate (R01863, EC 2.4.2.1). Catalysed by purine-nucleoside phosphorylase: DICSQDRAFT_88597.
Step 6: Hypoxanthine => Xanthine. Reaction R01768 or R01769. No gene is listed for this step.
Step 7: Xanthine => Urate. Reaction R02103 or R02107. No gene is listed for this step.

[Guanine ribonucleotide biosynthesis, IMP => GDP,GTP (module M00050, partly present)]
Step 1: IMP => Xanthosine 5'-phosphate. Reaction R01130. No gene is listed for this step.
Step 2: Xanthosine 5'-phosphate => GMP. ATP + Xanthosine 5'-phosphate + Ammonia <=> AMP + Diphosphate + GMP (R01230, EC 6.3.5.2). Catalysed by GMP synthase (glutamine-hydrolysing): DICSQDRAFT_133578. Alternatively: ATP + Xanthosine 5'-phosphate + L-Glutamine + H2O <=> AMP + Diphosphate + GMP + L-Glutamate (R01231, EC 6.3.5.2). Catalysed by GMP synthase (glutamine-hydrolysing): DICSQDRAFT_133578.
Step 3: GMP <=> GDP. ATP + GMP <=> ADP + GDP (R00332, EC 2.7.4.8). Catalysed by guanylate kinase: DICSQDRAFT_144875.
Step 4: GDP <=> GTP. ATP + GDP <=> ADP + GTP (R00330, EC 2.7.4.6). Catalysed by nucleoside-diphosphate kinase: DICSQDRAFT_131849.

[Guanine ribonucleotide degradation, GMP => Urate (module M00959, partly present)]
Step 1: GMP => Guanosine. GMP + H2O <=> Guanosine + Orthophosphate (R01227, EC 3.1.3.5). Catalysed by 5'-nucleotidase: DICSQDRAFT_146132; 5'/3'-nucleotidase: DICSQDRAFT_172226, DICSQDRAFT_172239, DICSQDRAFT_179832, DICSQDRAFT_65460.
Step 2: Guanosine <=> Guanine. Guanosine + Orthophosphate <=> Guanine + alpha-D-Ribose 1-phosphate (R02147, EC 2.4.2.1). Catalysed by purine-nucleoside phosphorylase: DICSQDRAFT_88597.
Step 3: Guanine => Xanthine. Guanine + H2O <=> Xanthine + Ammonia (R01676, EC 3.5.4.3). Catalysed by guanine deaminase: DICSQDRAFT_152089, DICSQDRAFT_168373.
Step 4: Xanthine => Urate. Reaction R02103 or R02107. No gene is listed for this step.

[Further reactions]
* ADP => AMP. ADP + H2O <=> AMP + Orthophosphate (R00122, EC 3.6.1.5). Catalysed by Golgi apyrase: DICSQDRAFT_78440.
* Adenine <=> AMP. AMP + Diphosphate <=> Adenine + 5-Phospho-alpha-D-ribose 1-diphosphate (R00190, EC 2.4.2.7). Catalysed by adenine phosphoribosyltransferase: DICSQDRAFT_168663.
* GDP => GMP. GDP + H2O <=> GMP + Orthophosphate (R00328, EC 3.6.1.5). Catalysed by Golgi apyrase: DICSQDRAFT_78440.
* dGMP => Deoxyguanosine. dGMP + H2O <=> Deoxyguanosine + Orthophosphate (R01968, EC 3.1.3.5, 3.1.3.89). Catalysed by 5'-nucleotidase: DICSQDRAFT_146132; 5'/3'-nucleotidase: DICSQDRAFT_172226, DICSQDRAFT_172239, DICSQDRAFT_179832, DICSQDRAFT_65460; 5'-deoxynucleotidase: DICSQDRAFT_153354.
* Deoxyguanosine <=> Guanine. Deoxyguanosine + Orthophosphate <=> Guanine + 2-Deoxy-D-ribose 1-phosphate (R01969, EC 2.4.2.1). Catalysed by purine-nucleoside phosphorylase: DICSQDRAFT_88597.
* dGMP <=> dGDP. ATP + dGMP <=> ADP + dGDP (R02090, EC 2.7.4.8). Catalysed by guanylate kinase: DICSQDRAFT_144875.
* CDP => CMP. CDP + H2O <=> CMP + Orthophosphate (R00514, EC 3.6.1.5). Catalysed by Golgi apyrase: DICSQDRAFT_78440.
* Cytosine => Uracil. Cytosine + H2O <=> Uracil + Ammonia (R00974, EC 3.5.4.1). Catalysed by cytosine/creatinine deaminase: DICSQDRAFT_66812.
* Uracil => UMP. UMP + Diphosphate <=> Uracil + 5-Phospho-alpha-D-ribose 1-diphosphate (R00966, EC 2.4.2.9). Catalysed by uracil phosphoribosyltransferase: DICSQDRAFT_141800, DICSQDRAFT_154094.
* UMP => Uridine. UMP + H2O <=> Uridine + Orthophosphate (R00963, EC 3.1.3.5). Catalysed by 5'-nucleotidase: DICSQDRAFT_146132; 5'/3'-nucleotidase: DICSQDRAFT_172226, DICSQDRAFT_172239, DICSQDRAFT_179832, DICSQDRAFT_65460.
* Uridine => UMP. ATP + Uridine <=> ADP + UMP (R00964, EC 2.7.1.48). Catalysed by uridine kinase: DICSQDRAFT_80016.
* Uridine => UMP. GTP + Uridine <=> GDP + UMP (R00968, EC 2.7.1.48). Catalysed by uridine kinase: DICSQDRAFT_80016.
* Uridine <=> Uracil. Uridine + Orthophosphate <=> Uracil + alpha-D-Ribose 1-phosphate (R01876, EC 2.4.2.3). Catalysed by uridine phosphorylase: DICSQDRAFT_90533.
* CMP => Cytidine. CMP + H2O <=> Cytidine + Orthophosphate (R00511, EC 3.1.3.5). Catalysed by 5'-nucleotidase: DICSQDRAFT_146132; 5'/3'-nucleotidase: DICSQDRAFT_172226, DICSQDRAFT_172239, DICSQDRAFT_179832, DICSQDRAFT_65460.
* Cytidine => CMP. ATP + Cytidine <=> ADP + CMP (R00513, EC 2.7.1.48). Catalysed by uridine kinase: DICSQDRAFT_80016.
* CMP <=> CDP. ATP + CMP <=> ADP + CDP (R00512, EC 2.7.4.14). Catalysed by UMP-CMP kinase: DICSQDRAFT_57539.
* Cytidine => CMP. GTP + Cytidine <=> GDP + CMP (R00517, EC 2.7.1.48). Catalysed by uridine kinase: DICSQDRAFT_80016.
* Cytidine => Uridine. Cytidine + H2O <=> Uridine + Ammonia (R01878, EC 3.5.4.5). Catalysed by cytidine deaminase: DICSQDRAFT_141597.
* dCMP => dUMP. dCMP + H2O <=> dUMP + Ammonia (R01663, EC 3.5.4.12). Catalysed by dCMP deaminase: DICSQDRAFT_45581.
* dUMP => dUDP. ATP + dUMP <=> ADP + dUDP (R02098, EC 2.7.4.9). Catalysed by dTMP kinase: DICSQDRAFT_145048.
* dUMP => Deoxyuridine. dUMP + H2O <=> Deoxyuridine + Orthophosphate (R02102, EC 3.1.3.5, 3.1.3.89). Catalysed by 5'-nucleotidase: DICSQDRAFT_146132; 5'/3'-nucleotidase: DICSQDRAFT_172226, DICSQDRAFT_172239, DICSQDRAFT_179832, DICSQDRAFT_65460; 5'-deoxynucleotidase: DICSQDRAFT_153354.
* dCMP => Deoxycytidine. dCMP + H2O <=> Deoxycytidine + Orthophosphate (R01664, EC 3.1.3.5, 3.1.3.89). Catalysed by 5'-nucleotidase: DICSQDRAFT_146132; 5'/3'-nucleotidase: DICSQDRAFT_172226, DICSQDRAFT_172239, DICSQDRAFT_179832, DICSQDRAFT_65460; 5'-deoxynucleotidase: DICSQDRAFT_153354.
* dCMP <=> dCDP. ATP + dCMP <=> ADP + dCDP (R01665, EC 2.7.4.14). Catalysed by UMP-CMP kinase: DICSQDRAFT_57539.
* Deoxycytidine => Deoxyuridine. Deoxycytidine + H2O <=> Deoxyuridine + Ammonia (R02485, EC 3.5.4.5). Catalysed by cytidine deaminase: DICSQDRAFT_141597.
* dTMP => Thymidine. dTMP + H2O <=> Thymidine + Orthophosphate (R01569, EC 3.1.3.5, 3.1.3.89). Catalysed by 5'-nucleotidase: DICSQDRAFT_146132; 5'/3'-nucleotidase: DICSQDRAFT_172226, DICSQDRAFT_172239, DICSQDRAFT_179832, DICSQDRAFT_65460; 5'-deoxynucleotidase: DICSQDRAFT_153354.
* dTDP => dTMP. dTDP + H2O <=> dTMP + Orthophosphate (R02092, EC 3.6.1.5). Catalysed by Golgi apyrase: DICSQDRAFT_78440.
* dTTP => dTDP. dTTP + H2O <=> dTDP + Orthophosphate (R02095, EC 3.6.1.5). Catalysed by Golgi apyrase: DICSQDRAFT_78440.
* Adenosine <=> AMP. ATP + Adenosine <=> ADP + AMP (R00185, EC 2.7.1.20). Catalysed by adenosine kinase: DICSQDRAFT_77121.
* Adenosine <=> Adenine. Adenosine + Orthophosphate <=> Adenine + alpha-D-Ribose 1-phosphate (R01561, EC 2.4.2.1). Catalysed by purine-nucleoside phosphorylase: DICSQDRAFT_88597.
* Xanthosine 5'-phosphate => Xanthosine. Xanthosine 5'-phosphate + H2O <=> Xanthosine + Orthophosphate (R02719, EC 3.1.3.5). Catalysed by 5'-nucleotidase: DICSQDRAFT_146132; 5'/3'-nucleotidase: DICSQDRAFT_172226, DICSQDRAFT_172239, DICSQDRAFT_179832, DICSQDRAFT_65460.
* Xanthosine <=> Xanthine. Xanthosine + Orthophosphate <=> Xanthine + alpha-D-Ribose 1-phosphate (R02297, EC 2.4.2.1). Catalysed by purine-nucleoside phosphorylase: DICSQDRAFT_88597.
* ATP => ADP. ATP + H2O <=> ADP + Orthophosphate (R00086, EC 3.6.1.5). Catalysed by Golgi apyrase: DICSQDRAFT_78440.
* GTP => GDP. GTP + H2O <=> GDP + Orthophosphate (R00335, EC 3.6.1.5). Catalysed by Golgi apyrase: DICSQDRAFT_78440.
* UTP => UDP. UTP + H2O <=> UDP + Orthophosphate (R00159, EC 3.6.1.5). Catalysed by Golgi apyrase: DICSQDRAFT_78440.
* CTP => CDP. CTP + H2O <=> CDP + Orthophosphate (R00569, EC 3.6.1.5). Catalysed by Golgi apyrase: DICSQDRAFT_78440.
* XTP => Xanthosine 5'-phosphate. XTP + H2O <=> Xanthosine 5'-phosphate + Diphosphate (R02720, EC 3.6.1.66). Catalysed by XTP/dITP diphosphohydrolase: DICSQDRAFT_58419, DICSQDRAFT_73136.
* dIDP <=> dITP. ATP + dIDP <=> ADP + dITP (R03530, EC 2.7.4.6). Catalysed by nucleoside-diphosphate kinase: DICSQDRAFT_131849.
* dITP => 2'-Deoxyinosine 5'-phosphate. dITP + H2O <=> 2'-Deoxyinosine 5'-phosphate + Diphosphate (R03531, EC 3.6.1.66). Catalysed by XTP/dITP diphosphohydrolase: DICSQDRAFT_58419, DICSQDRAFT_73136.
* 2'-Deoxyinosine 5'-phosphate => Deoxyinosine. 2'-Deoxyinosine 5'-phosphate + H2O <=> Deoxyinosine + Orthophosphate (R12958, EC 3.1.3.5, 3.1.3.89). Catalysed by 5'-nucleotidase: DICSQDRAFT_146132; 5'/3'-nucleotidase: DICSQDRAFT_172226, DICSQDRAFT_172239, DICSQDRAFT_179832, DICSQDRAFT_65460; 5'-deoxynucleotidase: DICSQDRAFT_153354.
* Deoxyinosine <=> Hypoxanthine. Deoxyinosine + Orthophosphate <=> Hypoxanthine + 2-Deoxy-D-ribose 1-phosphate (R02748, EC 2.4.2.1). Catalysed by purine-nucleoside phosphorylase: DICSQDRAFT_88597.
* ITP => IDP. ITP + H2O <=> IDP + Orthophosphate (R00719, EC 3.6.1.5). Catalysed by Golgi apyrase: DICSQDRAFT_78440.
* IDP <=> ITP. ATP + IDP <=> ADP + ITP (R00722, EC 2.7.4.6). Catalysed by nucleoside-diphosphate kinase: DICSQDRAFT_131849.
* IDP => IMP. IDP + H2O <=> IMP + Orthophosphate (R00961, EC 3.6.1.5). Catalysed by Golgi apyrase: DICSQDRAFT_78440.
* dAMP <=> dADP. ATP + dAMP <=> ADP + dADP (R01547, EC 2.7.4.3). Catalysed by adenylate kinase: DICSQDRAFT_84620; adenylate kinase: DICSQDRAFT_142180.
* dAMP => Deoxyadenosine. dAMP + H2O <=> Deoxyadenosine + Orthophosphate (R02088, EC 3.1.3.5, 3.1.3.89). Catalysed by 5'-nucleotidase: DICSQDRAFT_146132; 5'/3'-nucleotidase: DICSQDRAFT_172226, DICSQDRAFT_172239, DICSQDRAFT_179832, DICSQDRAFT_65460; 5'-deoxynucleotidase: DICSQDRAFT_153354.
* Deoxyadenosine => Deoxyinosine. Deoxyadenosine + H2O <=> Deoxyinosine + Ammonia (R02556, EC 3.5.4.4). Catalysed by adenosine deaminase CECR1: DICSQDRAFT_152260, DICSQDRAFT_177640, DICSQDRAFT_98323.
* Deoxyadenosine <=> Adenine. Deoxyadenosine + Orthophosphate <=> Adenine + 2-Deoxy-D-ribose 1-phosphate (R02557, EC 2.4.2.1). Catalysed by purine-nucleoside phosphorylase: DICSQDRAFT_88597.

[Modules complete in this genome]
* Adenine ribonucleotide biosynthesis, IMP => ADP,ATP (M00049)
* Pyrimidine ribonucleotide biosynthesis, UMP => UDP/UTP,CDP/CTP (M00052)
* Deoxyribonucleotide biosynthesis, ADP/GDP/CDP/UDP => dATP/dGTP/dCTP/dUTP (M00053)
* Pyrimidine deoxyribonucleotide biosynthesis, UDP => dTTP (M00938)
